One subsystem of P2_D12 (Mvgnu/glyclact), a genome-scale metabolic model of an organism or community that the file does not name: 42 reactions and 45 genes.
The model file names no subsystems; reactions are grouped by the subsystem or pathway that their identifiers have in BiGG, VMH, KEGG or MetaCyc, so a group may be only a fragment of its pathway.

1. Aminobutyraldehyde dehydrogenase, EC 1.2.1.-, 1.2.1.19, 1.2.1.3
   4-Aminobutanal + H2O + NAD+ => 4-Aminobutanoate + 2 H+ + NADH  (cytosol)
   Genes: JOLBCOOK_02724

2. 4-aminobutyrate transaminase, EC 2.6.1.19
   4-Aminobutanoate + 2-Oxoglutarate => L-Glutamate + Succinic semialdehyde  (cytosol)
   Genes: JOLBCOOK_02590

3. N-acetylglutamate synthase, EC 2.3.1.1
   Acetyl-CoA + L-Glutamate => N-Acetyl-L-glutamate + CoA + H+  (cytosol)
   Genes: JOLBCOOK_04043

4. Acetylglutamate kinase, EC 2.7.2.8
   N-Acetyl-L-glutamate + ATP => N-Acetyl-L-glutamyl 5-phosphate + ADP  (cytosol)
   Genes: JOLBCOOK_03934

5. N-acetyl-g-glutamyl-phosphate reductase, EC 1.2.1.38
   N-Acetyl-L-glutamate 5-semialdehyde + NADP+ + Phosphate <=> N-Acetyl-L-glutamyl 5-phosphate + H+ + NADPH  (cytosol)
   Genes: JOLBCOOK_03933

6. Acetylornithine transaminase, EC 2.6.1.11
   N2-Acetyl-L-ornithine + 2-Oxoglutarate <=> N-Acetyl-L-glutamate 5-semialdehyde + L-Glutamate  (cytosol)
   Genes: JOLBCOOK_00055 or JOLBCOOK_02205 or JOLBCOOK_02590

7. N-acetylornithine deacetylase
   N-Acetyl-L-glutamate 5-semialdehyde + H2O => Acetate + L-Glutamate 5-semialdehyde  (cytosol)
   Genes: JOLBCOOK_02517 or JOLBCOOK_03932

8. L-glutamate 5-semialdehyde dehydratase (spontaneous)
   L-Glutamate 5-semialdehyde => 1-Pyrroline-5-carboxylate + H2O + H+  (cytosol)

9. 1-pyrroline-5-carboxylate dehydrogenase, EC 1.2.1.88, 1.5.1.12
   1-Pyrroline-5-carboxylate + 2 H2O + NAD+ => L-Glutamate + H+ + NADH  (cytosol)
   Genes: JOLBCOOK_00680

10. Glutamate 5-kinase, EC 2.7.2.11
   ATP + L-Glutamate => ADP + L-Glutamate 5-phosphate  (cytosol)
   Genes: JOLBCOOK_04119

11. Glutamate-5-semialdehyde dehydrogenase, EC 1.2.1.41
   L-Glutamate 5-phosphate + H+ + NADPH => L-Glutamate 5-semialdehyde + NADP+ + Phosphate  (cytosol)
   Genes: JOLBCOOK_04120

12. 2-keto-4-methylthiobutyrate transamination, EC 2.6.1.5, 2.6.1.57
   2-keto-4-methylthiobutyrate + L-Glutamate => 2-Oxoglutarate + L-Methionine  (cytosol)
   Genes: JOLBCOOK_03218

13. Succinylornithine transaminase, EC 2.6.1.81
   2-Oxoglutarate + N2-Succinyl-L-ornithine => L-Glutamate + N2-Succinyl-L-glutamate 5-semialdehyde  (cytosol)
   Genes: JOLBCOOK_00055 or JOLBCOOK_02205

14. Succinylglutamic semialdehyde dehydrogenase, EC 1.2.1.71
   H2O + NAD+ + N2-Succinyl-L-glutamate 5-semialdehyde => 2 H+ + NADH + N2-Succinyl-L-glutamate  (cytosol)
   Genes: JOLBCOOK_00057

15. Succinylglutamate desuccinylase, EC 3.5.1.96
   H2O + N2-Succinyl-L-glutamate => L-Glutamate + Succinate  (cytosol)
   Genes: JOLBCOOK_00059

16. Pyrroline-5-carboxylate reductase, EC 1.5.1.2
   1-Pyrroline-5-carboxylate + 2 H+ + NADPH => NADP+ + L-Proline  (cytosol)
   Genes: JOLBCOOK_01377

17. Proline dehydrogenase, EC 1.5.-.-, 1.5.99.8
   FAD + L-Proline => 1-Pyrroline-5-carboxylate + FADH2 + H+  (cytosol)
   Genes: JOLBCOOK_00680

18. Proline dehydrogenase (q8)
   L-Proline + Ubiquinone-8 => 1-Pyrroline-5-carboxylate + H+ + Ubiquinol-8  (cytosol)
   Genes: JOLBCOOK_00680

19. Succinate-semialdehyde dehydrogenase (NAD), EC 1.2.1.16, 1.2.1.24
   H2O + NAD+ + Succinic semialdehyde => 2 H+ + NADH + Succinate  (cytosol)
   Genes: JOLBCOOK_02011 or JOLBCOOK_02589 or JOLBCOOK_02659 or JOLBCOOK_03288

20. Succinate-semialdehyde dehydrogenase (NADP), EC 1.2.1.16, 1.2.1.79
   H2O + NADP+ + Succinic semialdehyde => 2 H+ + NADPH + Succinate  (cytosol)
   Genes: JOLBCOOK_02011 or JOLBCOOK_02589 or JOLBCOOK_02659 or JOLBCOOK_03288

21. Acetylornithine deacetylase, EC 3.5.1.14, 3.5.1.16
   N2-Acetyl-L-ornithine + H2O => Acetate + Ornithine  (cytosol)
   Genes: JOLBCOOK_02199 or JOLBCOOK_02517 or JOLBCOOK_03706 or JOLBCOOK_03932

22. Ornithine carbamoyltransferase, EC 2.1.3.3
   Carbamoyl phosphate + Ornithine <=> L-Citrulline + H+ + Phosphate  (cytosol)
   Genes: JOLBCOOK_03372

23. Argininosuccinate synthase, EC 6.3.4.5
   L-Aspartate + ATP + L-Citrulline => AMP + N(omega)-(L-Arginino)succinate + H+ + Diphosphate  (cytosol)
   Genes: JOLBCOOK_03935 or JOLBCOOK_03997

24. Argininosuccinate lyase, EC 4.3.2.1
   N(omega)-(L-Arginino)succinate <=> L-Arginine + Fumarate  (cytosol)
   Genes: JOLBCOOK_03935 or JOLBCOOK_03997

25. Arginine decarboxylase, EC 4.1.1.19
   L-Arginine + H+ => Agmatine + CO2  (cytosol)
   Genes: JOLBCOOK_01366 or JOLBCOOK_02132

26. Agmatinase, EC 3.5.3.11
   Agmatine + H2O => Putrescine + Urea  (cytosol)
   Genes: JOLBCOOK_01365

27. Spermidine synthase, EC 2.5.1.16
   S-Adenosylmethioninamine + Putrescine => 5-Methylthioadenosine + H+ + Spermidine  (cytosol)
   Genes: JOLBCOOK_01477

28. Methylthioadenosine nucleosidase, EC 3.2.2.16, 3.2.2.9
   5-Methylthioadenosine + H2O => 5-Methylthio-D-ribose + Adenine  (cytosol)
   Genes: JOLBCOOK_01441

29. 5-methylthioribose kinase, EC 2.7.1.100
   5-Methylthio-D-ribose + ATP => 5-Methylthio-5-deoxy-D-ribose 1-phosphate + ADP + H+  (cytosol)
   Genes: JOLBCOOK_04107

30. 5-methylthioribose-1-phosphate isomerase, EC 5.3.1.23
   5-Methylthio-5-deoxy-D-ribose 1-phosphate <=> 5-Methylthio-5-deoxy-D-ribulose 1-phosphate  (cytosol)
   Genes: JOLBCOOK_04106

31. 5-Methylthio-5-deoxy-D-ribulose 1-phosphate dehydratase, EC 4.2.1.109
   5-Methylthio-5-deoxy-D-ribulose 1-phosphate => 2,3-diketo-5-methylthio-1-phosphopentane + H2O  (cytosol)
   Genes: JOLBCOOK_04100 or JOLBCOOK_04101

32. 2,3-diketo-5-methylthio-1-phosphopentane degradation reaction
   2,3-diketo-5-methylthio-1-phosphopentane + 3 H2O + 2 NAD+ => 2-keto-4-methylthiobutyrate + Formate + 4 H+ + 2 NADH + Phosphate  (cytosol)

33. Glutathionylspermidine synthetase, EC 6.3.1.8, 6.3.1.9
   ATP + Reduced glutathione + Spermidine => ADP + Glutathionylspermidine + H+ + Phosphate  (cytosol)
   Genes: JOLBCOOK_03033

34. Glutathionylspermidine amidase, EC 3.5.1.-, 3.5.1.78
   Glutathionylspermidine + H2O => Reduced glutathione + Spermidine  (cytosol)
   Genes: JOLBCOOK_03033

35. Arginine deiminase, EC 3.5.3.6
   L-Arginine + H2O => L-Citrulline + Ammonium  (cytosol)

36. Arginine succinyltransferase, EC 2.3.1.109
   L-Arginine + Succinyl-CoA => CoA + H+ + N2-Succinyl-L-arginine  (cytosol)
   Genes: JOLBCOOK_00056

37. Succinylarginine dihydrolase, EC 3.5.3.23
   2 H2O + 2 H+ + N2-Succinyl-L-arginine => CO2 + 2 Ammonium + N2-Succinyl-L-ornithine  (cytosol)
   Genes: JOLBCOOK_00058

38. Ornithine Decarboxylase, EC 4.1.1.17
   H+ + Ornithine => CO2 + Putrescine  (cytosol)
   Genes: JOLBCOOK_01392

39. Adenosylmethionine decarboxylase, EC 4.1.1.50
   S-Adenosyl-L-methionine + H+ => S-Adenosylmethioninamine + CO2  (cytosol)
   Genes: JOLBCOOK_01478

40. Aminopeptidase (pro-gly)
   H2O + L-Prolinylglycine => Glycine + L-Proline  (cytosol)
   Genes: JOLBCOOK_02933 or JOLBCOOK_03664 or JOLBCOOK_04115 or JOLBCOOK_04220

41. Arginine decarboxylase, EC 4.1.1.19
   L-Arginine + H+ => Agmatine + CO2  (periplasm)
   Genes: JOLBCOOK_01366

42. Carbamoyl-phosphate synthase (glutamine-hydrolysing), EC 6.3.5.5
   2 ATP + L-Glutamine + H2O + Bicarbonate => 2 ADP + Carbamoyl phosphate + L-Glutamate + 2 H+ + Phosphate  (cytosol)
   Genes: JOLBCOOK_01555 or JOLBCOOK_01556 or (JOLBCOOK_01555 and JOLBCOOK_01556)

Subsystem: Arginine and proline metabolism